One subsystem of AGORA2 Enterobacter hormaechei YT3, a genome-scale metabolic model of Enterobacter hormaechei YT3, version 2.01: 12 reactions and 16 genes.

1. 2-Hydroxybutyrate:NAD+ Oxidoreductase, EC 1.1.1.27
   2-Hydroxybutyrate + NAD+ <=> 2-Oxobutanoate + H+ + NADH  (cytosol)
   Genes: g.31510.CDS.3315

2. 2-Oxobutanoate formate lyase, EC 2.3.1.54
   2-Oxobutanoate + CoA => Formate + Propanoyl-CoA  (cytosol)
   Genes: (g.31510.CDS.3373 or g.31510.CDS.3076 or g.31510.CDS.3960 or g.31510.CDS.3371) or g.31510.CDS.3373

3. 2-Methylcitrate Synthase, EC 2.3.3.5
   H2O + Oxaloacetate + Propanoyl-CoA => 2-methylcitrate(3-) + CoA + H+  (cytosol)
   Genes: g.31510.CDS.1266

4. Phosphate acetyltransferase, EC 2.3.1.8
   phosphate + Propanoyl-CoA => CoA + Propanoyl phosphate  (cytosol)
   Genes: g.31510.CDS.1900

5. Propionate kinase, EC 2.7.2.1
   ADP + Propanoyl phosphate <=> ATP + Propionate  (cytosol)
   Genes: (g.31510.CDS.949 or g.31510.CDS.3278) or g.31510.CDS.3278 or g.31510.CDS.3278

6. Acetate Coenzyme A Ligase (ADP-Forming), EC 6.2.1.13
   ATP + CoA + Propionate => ADP + phosphate + Propanoyl-CoA  (cytosol)
   Genes: g.31510.CDS.1609 and unknown gene

7. S 2 Methyl 3 oxopropanoyl CoA pyruvate carboxyltransferase
   (S)-methylmalonyl-CoA(5-) + Pyruvate <=> Oxaloacetate + Propanoyl-CoA  (cytosol)
   Genes: g.31510.CDS.622

8. Malonyl CoA pyruvate carboxytransferase
   Malonyl-CoA + Pyruvate <=> Acetyl-CoA + Oxaloacetate  (cytosol)
   Genes: g.31510.CDS.622

9. 3-Hydroxypropionate Dehydrogenase, EC 1.1.1.59
   3-hydroxypropionate + NAD+ <=> H+ + 3-oxopropanoate + NADH  (cytosol)
   Genes: g.31510.CDS.2279

10. 3-Oxopropanoate:NADP+ oxidoreductase (decarboxylating, CoA-acetylating)
   CoA + 3-oxopropanoate + NADP+ <=> H+ + Malonyl-CoA + NADPH  (cytosol)
   Genes: g.31510.CDS.3662 or g.31510.CDS.1699

11. Acetoacetyl Coenzyme A:Acetate Coa-Transferase, EC 6.2.1.16
   Acetoacetate + ATP + CoA => Acetoacetyl-CoA + AMP + Diphosphate  (cytosol)
   Genes: unknown gene and g.31510.CDS.2795

12. 2-Methylisocitrate Dehydratase, EC 4.2.1.99
   (Z)-but-2-ene-1,2,3-tricarboxylate + H2O <=> (2S,3R)-3-hydroxybutane-1,2,3-tricarboxylate  (cytosol)
   Genes: g.31510.CDS.2544

Genes: g.31510.CDS.3315, g.31510.CDS.2279, g.31510.CDS.2795, g.31510.CDS.1609, g.31510.CDS.622, g.31510.CDS.1266, g.31510.CDS.2544, g.31510.CDS.3662, g.31510.CDS.1699, g.31510.CDS.3373, g.31510.CDS.3076, g.31510.CDS.3960, g.31510.CDS.3371, g.31510.CDS.949, g.31510.CDS.3278, g.31510.CDS.1900

Subsystem: Propanoate metabolism